One subsystem of AGORA2 Escherichia coli P0304777 2, a genome-scale metabolic model of Escherichia coli P0304777 2, version 2.01: 1152 reactions (part 1 of 6).

reaction | equation | compartment | EC | gene rule | PMID
1,5-Diaminopentane diffusion extracellular to periplasm | 1,5-Diaminopentane [extracellular space] <-> 1,5-Diaminopentane [periplasm] | several | - | - | -
Lysine/Cadaverine antiporter, periplasmatic | 1,5-Diaminopentane [cytosol] + H+ [periplasm] + L-lysine [periplasm] <-> 1,5-Diaminopentane [periplasm] + H+ [cytosol] + L-lysine [cytosol] | several | - | - | -
L-lysine reversible transport via proton symport, periplasmatic | H+ [periplasm] + L-lysine [periplasm] <-> H+ [cytosol] + L-lysine [cytosol] | several | - | - | -
L-lysine transport out via proton antiport (cytoplasm to extracellular), periplasmatic | H+ [periplasm] + L-lysine [cytosol] -> H+ [cytosol] + L-lysine [periplasm] | several | - | - | -
L-lysine diffusion extracellular to periplasm | L-lysine [extracellular space] <-> L-lysine [periplasm] | several | - | - | -
1,5-Diaminopentane (cadaverine) export, periplasmatic | 1,5-Diaminopentane [cytosol] -> 1,5-Diaminopentane [periplasm] | several | - | - | -
1-hydroxy S-ibuprofen-glucuronide diffusion extracellular to periplasm | 1-hydroxy S-ibuprofen-glucuronide [extracellular space] <-> 1-hydroxy S-ibuprofen-glucuronide [periplasm] | several | - | - | -
Glucuronate transport in via proton symport (in),1-hydroxy S-ibuprofen-glucuronide, periplasmatic | 1-hydroxy S-ibuprofen-glucuronide [periplasm] + H+ [periplasm] -> 1-hydroxy S-ibuprofen-glucuronide [cytosol] + H+ [cytosol] | several | - | - | -
beta-glucuronidase reaction product export,1-hydroxy S-ibuprofen, periplasmatic | 1-hydroxy S-ibuprofen [cytosol] -> 1-hydroxy S-ibuprofen [periplasm] | several | - | - | -
1-hydroxy S-ibuprofen diffusion extracellular to periplasm | 1-hydroxy S-ibuprofen [extracellular space] <-> 1-hydroxy S-ibuprofen [periplasm] | several | - | - | -
1-OH-midazolam-glucuronide diffusion extracellular to periplasm | 1-OH-midazolam-glucuronide [extracellular space] <-> 1-OH-midazolam-glucuronide [periplasm] | several | - | - | -
Glucuronate transport in via proton symport 1-OH-midazolam-glucuronide, periplasmatic | 1-OH-midazolam-glucuronide [periplasm] + H+ [periplasm] -> 1-OH-midazolam-glucuronide [cytosol] + H+ [cytosol] | several | - | - | -
beta-glucuronidase reaction product export 1-OH-midazolam, periplasmatic | 1-OH-midazolam [cytosol] -> 1-OH-midazolam [periplasm] | several | - | - | -
1-OH-midazolam diffusion extracellular to periplasm | 1-OH-midazolam [extracellular space] <-> 1-OH-midazolam [periplasm] | several | - | - | -
2-Dehydro-3-deoxy-D-gluconate diffusion extracellular to periplasm | 2-Dehydro-3-deoxy-D-gluconate [extracellular space] <-> 2-Dehydro-3-deoxy-D-gluconate [periplasm] | several | - | - | -
2-dehydro-3-deoxy-D-gluconate transport via proton symport, reversible, periplasmatic | 2-Dehydro-3-deoxy-D-gluconate [periplasm] + H+ [periplasm] <-> 2-Dehydro-3-deoxy-D-gluconate [cytosol] + H+ [cytosol] | several | - | - | -
2-Demethylmenaquinone 8 diffusion extracellular to periplasm | 2-Demethylmenaquinone 8 [extracellular space] <-> 2-Demethylmenaquinone 8 [periplasm] | several | - | - | -
2-Demethylmenaquinone 8 uptake via ABC transporter, periplasmatic | 2-Demethylmenaquinone 8 [periplasm] + ATP [cytosol] + H2O [cytosol] -> 2-Demethylmenaquinone 8 [cytosol] + ADP [cytosol] + H+ [cytosol] + phosphate [cytosol] | several | - | - | -
2-hydroxy-atorvastatin-acyl-glucuronide diffusion extracellular to periplasm | 2-hydroxy-atorvastatin-acyl-glucuronide [extracellular space] <-> 2-hydroxy-atorvastatin-acyl-glucuronide [periplasm] | several | - | - | -
Glucuronate transport in via proton symport 2-hydroxy-atorvastatin-acyl-glucuronide, periplasmatic | 2-hydroxy-atorvastatin-acyl-glucuronide [periplasm] + H+ [periplasm] -> 2-hydroxy-atorvastatin-acyl-glucuronide [cytosol] + H+ [cytosol] | several | - | - | -
beta-glucuronidase reaction product export 2-hydroxy-atorvastatin-acid / ortho-hydroxy-atorvastatin acid, periplasmatic | 2-hydroxy-atorvastatin-acid / ortho-hydroxy-atorvastatin acid [cytosol] -> 2-hydroxy-atorvastatin-acid / ortho-hydroxy-atorvastatin acid [periplasm] | several | - | - | -
2-hydroxy-atorvastatin-acid / ortho-hydroxy-atorvastatin acid diffusion extracellular to periplasm | 2-hydroxy-atorvastatin-acid / ortho-hydroxy-atorvastatin acid [extracellular space] <-> 2-hydroxy-atorvastatin-acid / ortho-hydroxy-atorvastatin acid [periplasm] | several | - | - | -
2-hydroxy-atorvastatin-lactone-glucuronide diffusion extracellular to periplasm | 2-hydroxy-atorvastatin-lactone-glucuronide [extracellular space] <-> 2-hydroxy-atorvastatin-lactone-glucuronide [periplasm] | several | - | - | -
Glucuronate transport in via proton symport 2-hydroxy-atorvastatin-lactone-glucuronide, periplasmatic | 2-hydroxy-atorvastatin-lactone-glucuronide [periplasm] + H+ [periplasm] -> 2-hydroxy-atorvastatin-lactone-glucuronide [cytosol] + H+ [cytosol] | several | - | - | -
beta-glucuronidase reaction product export 2-hydroxy-atorvastatin-lactone / ortho-hydroxy-atorvastatin lactone, periplasmatic | 2-hydroxy-atorvastatin-lactone / ortho-hydroxy-atorvastatin lactone [cytosol] -> 2-hydroxy-atorvastatin-lactone / ortho-hydroxy-atorvastatin lactone [periplasm] | several | - | - | -
2-hydroxy-atorvastatin-lactone / ortho-hydroxy-atorvastatin lactone diffusion extracellular to periplasm | 2-hydroxy-atorvastatin-lactone / ortho-hydroxy-atorvastatin lactone [extracellular space] <-> 2-hydroxy-atorvastatin-lactone / ortho-hydroxy-atorvastatin lactone [periplasm] | several | - | - | -
2-hydroxy S-ibuprofen-glucuronide diffusion extracellular to periplasm | 2-hydroxy S-ibuprofen-glucuronide [extracellular space] <-> 2-hydroxy S-ibuprofen-glucuronide [periplasm] | several | - | - | -
Glucuronate transport in via proton symport (in),2-hydroxy S-ibuprofen-glucuronide, periplasmatic | 2-hydroxy S-ibuprofen-glucuronide [periplasm] + H+ [periplasm] -> 2-hydroxy S-ibuprofen-glucuronide [cytosol] + H+ [cytosol] | several | - | - | -
beta-glucuronidase reaction product export,2-hydroxy-S-ibuprofen, periplasmatic | 2-hydroxy-S-ibuprofen [cytosol] -> 2-hydroxy-S-ibuprofen [periplasm] | several | - | - | -
2-hydroxy-S-ibuprofen diffusion extracellular to periplasm | 2-hydroxy-S-ibuprofen [extracellular space] <-> 2-hydroxy-S-ibuprofen [periplasm] | several | - | - | -
2-Hydroxyphenylacetate diffusion extracellular to periplasm | 2-Hydroxyphenylacetate [extracellular space] <-> 2-Hydroxyphenylacetate [periplasm] | several | - | - | -
2-Hydroxyphenylacetate transport in via proton symport reversible, periplasmatic | 2-Hydroxyphenylacetate [periplasm] + H+ [periplasm] <-> 2-Hydroxyphenylacetate [cytosol] + H+ [cytosol] | several | - | - | -
2-Oxobutanoate diffusion extracellular to periplasm | 2-Oxobutanoate [extracellular space] <-> 2-Oxobutanoate [periplasm] | several | - | - | -
2-Oxobutanoate transport via proton symport, reversible, periplasmatic | 2-Oxobutanoate [periplasm] + H+ [periplasm] <-> 2-Oxobutanoate [cytosol] + H+ [cytosol] | several | - | - | -
2-Hydroxy Carbamazepine Glucuronide diffusion extracellular to periplasm | 2-Hydroxy Carbamazepine Glucuronide [extracellular space] <-> 2-Hydroxy Carbamazepine Glucuronide [periplasm] | several | - | - | -
Glucuronate transport in via proton symport 2-Hydroxy Carbamazepine Glucuronide, periplasmatic | 2-Hydroxy Carbamazepine Glucuronide [periplasm] + H+ [periplasm] -> 2-Hydroxy Carbamazepine Glucuronide [cytosol] + H+ [cytosol] | several | - | - | -
beta-glucuronidase reaction product export 2-Hydroxycarbamazepine, periplasmatic | 2-Hydroxycarbamazepine [cytosol] -> 2-Hydroxycarbamazepine [periplasm] | several | - | - | -
2-Hydroxycarbamazepine diffusion extracellular to periplasm | 2-Hydroxycarbamazepine [extracellular space] <-> 2-Hydroxycarbamazepine [periplasm] | several | - | - | -
2-Hydroxymetronidazole Glucuronide diffusion extracellular to periplasm | 2-Hydroxymetronidazole Glucuronide [extracellular space] <-> 2-Hydroxymetronidazole Glucuronide [periplasm] | several | - | - | -
Glucuronate transport in via proton symport 2-Hydroxymetronidazole Glucuronide, periplasmatic | 2-Hydroxymetronidazole Glucuronide [periplasm] + H+ [periplasm] -> 2-Hydroxymetronidazole Glucuronide [cytosol] + H+ [cytosol] | several | - | - | -
beta-glucuronidase reaction product export 2-Hydroxymetronidazole, periplasmatic | 2-Hydroxymetronidazole [cytosol] -> 2-Hydroxymetronidazole [periplasm] | several | - | - | -
2-Hydroxymetronidazole diffusion extracellular to periplasm | 2-Hydroxymetronidazole [extracellular space] <-> 2-Hydroxymetronidazole [periplasm] | several | - | - | -
(3,4-dihydroxyphenyl)acetate diffusion extracellular to periplasm | (3,4-dihydroxyphenyl)acetate [extracellular space] <-> (3,4-dihydroxyphenyl)acetate [periplasm] | several | - | - | -
(3,4-dihydroxyphenyl)acetate transport in via proton symport reversible, periplasmatic | (3,4-dihydroxyphenyl)acetate [periplasm] + H+ [periplasm] <-> (3,4-dihydroxyphenyl)acetate [cytosol] + H+ [cytosol] | several | - | - | -
L-dopa diffusion extracellular to periplasm | L-dopa [extracellular space] <-> L-dopa [periplasm] | several | - | - | -
L-Dopa/Dopamine antiport, periplasmatic | L-dopa [periplasm] + Dopamine [cytosol] <-> L-dopa [cytosol] + Dopamine [periplasm] | several | - | - | -
Dopamine diffusion extracellular to periplasm | Dopamine [extracellular space] <-> Dopamine [periplasm] | several | - | - | -
3-hydroxy S-ibuprofen-glucuronide diffusion extracellular to periplasm | 3-hydroxy S-ibuprofen-glucuronide [extracellular space] <-> 3-hydroxy S-ibuprofen-glucuronide [periplasm] | several | - | - | -
Glucuronate transport in via proton symport (in),3-hydroxy S-ibuprofen-glucuronide, periplasmatic | 3-hydroxy S-ibuprofen-glucuronide [periplasm] + H+ [periplasm] -> 3-hydroxy S-ibuprofen-glucuronide [cytosol] + H+ [cytosol] | several | - | - | -
beta-glucuronidase reaction product export,3-hydroxy S-ibuprofen, periplasmatic | 3-hydroxy S-ibuprofen [cytosol] -> 3-hydroxy S-ibuprofen [periplasm] | several | - | - | -
3-hydroxy S-ibuprofen diffusion extracellular to periplasm | 3-hydroxy S-ibuprofen [extracellular space] <-> 3-hydroxy S-ibuprofen [periplasm] | several | - | - | -
3-Hydroxyphenylacetate diffusion extracellular to periplasm | 3-Hydroxyphenylacetate [extracellular space] <-> 3-Hydroxyphenylacetate [periplasm] | several | - | - | -
3-Hydroxyphenylacetate transport in via proton symport reversible, periplasmatic | 3-Hydroxyphenylacetate [periplasm] + H+ [periplasm] <-> 3-Hydroxyphenylacetate [cytosol] + H+ [cytosol] | several | - | - | -
beta-glucuronidase reaction product export 3-methoxy-acetaminophen, periplasmatic | 3-methoxy-acetaminophen [cytosol] -> 3-methoxy-acetaminophen [periplasm] | several | - | - | -
3-methoxy-acetaminophen diffusion extracellular to periplasm | 3-methoxy-acetaminophen [extracellular space] <-> 3-methoxy-acetaminophen [periplasm] | several | - | - | -
3-Hydroxy Carbamazepine Glucuronide diffusion extracellular to periplasm | 3-Hydroxy Carbamazepine Glucuronide [extracellular space] <-> 3-Hydroxy Carbamazepine Glucuronide [periplasm] | several | - | - | -
Glucuronate transport in via proton symport 3-Hydroxy Carbamazepine Glucuronide, periplasmatic | 3-Hydroxy Carbamazepine Glucuronide [periplasm] + H+ [periplasm] -> 3-Hydroxy Carbamazepine Glucuronide [cytosol] + H+ [cytosol] | several | - | - | -
beta-glucuronidase reaction product export 3-Hydroxycarbamazepine, periplasmatic | 3-Hydroxycarbamazepine [cytosol] -> 3-Hydroxycarbamazepine [periplasm] | several | - | - | -
3-Hydroxycarbamazepine diffusion extracellular to periplasm | 3-Hydroxycarbamazepine [extracellular space] <-> 3-Hydroxycarbamazepine [periplasm] | several | - | - | -
3-Hydroxydesloratadine Glucuronide diffusion extracellular to periplasm | 3-Hydroxydesloratadine Glucuronide [extracellular space] <-> 3-Hydroxydesloratadine Glucuronide [periplasm] | several | - | - | -
Glucuronate transport in via proton symport 3-Hydroxydesloratadine Glucuronide, periplasmatic | 3-Hydroxydesloratadine Glucuronide [periplasm] + H+ [periplasm] -> 3-Hydroxydesloratadine Glucuronide [cytosol] + H+ [cytosol] | several | - | - | -
beta-glucuronidase reaction product export 3-Hydroxydesloratadine, periplasmatic | 3-Hydroxydesloratadine [cytosol] -> 3-Hydroxydesloratadine [periplasm] | several | - | - | -
3-Hydroxydesloratadine diffusion extracellular to periplasm | 3-Hydroxydesloratadine [extracellular space] <-> 3-Hydroxydesloratadine [periplasm] | several | - | - | -
3-Hydroxy N-Desethylamiodarone Glucuronide (3-Hydroxy_MDEA_Glc) (M15) diffusion extracellular to periplasm | 3-Hydroxy N-Desethylamiodarone Glucuronide (3-Hydroxy_MDEA_Glc) (M15) [extracellular space] <-> 3-Hydroxy N-Desethylamiodarone Glucuronide (3-Hydroxy_MDEA_Glc) (M15) [periplasm] | several | - | - | -
Glucuronate transport in via proton symport 3-Hydroxy N-Desethylamiodarone Glucuronide (3-Hydroxy_MDEA_Glc) (M15), periplasmatic | 3-Hydroxy N-Desethylamiodarone Glucuronide (3-Hydroxy_MDEA_Glc) (M15) [periplasm] + H+ [periplasm] -> 3-Hydroxy N-Desethylamiodarone Glucuronide (3-Hydroxy_MDEA_Glc) (M15) [cytosol] + H+ [cytosol] | several | - | - | -
beta-glucuronidase reaction product export 3-Hydroxy N-Desethylamiodarone (3-Hydroxy_MDEA) (M8), periplasmatic | 3-Hydroxy N-Desethylamiodarone (3-Hydroxy_MDEA) (M8) [cytosol] -> 3-Hydroxy N-Desethylamiodarone (3-Hydroxy_MDEA) (M8) [periplasm] | several | - | - | -
3-Hydroxy N-Desethylamiodarone (3-Hydroxy_MDEA) (M8) diffusion extracellular to periplasm | 3-Hydroxy N-Desethylamiodarone (3-Hydroxy_MDEA) (M8) [extracellular space] <-> 3-Hydroxy N-Desethylamiodarone (3-Hydroxy_MDEA) (M8) [periplasm] | several | - | - | -
3-Hydroxymorphinan O-Glucuronide diffusion extracellular to periplasm | 3-Hydroxymorphinan O-Glucuronide [extracellular space] <-> 3-Hydroxymorphinan O-Glucuronide [periplasm] | several | - | - | -
Glucuronate transport in via proton symport 3-Hydroxymorphinan O-Glucuronide, periplasmatic | 3-Hydroxymorphinan O-Glucuronide [periplasm] + H+ [periplasm] -> 3-Hydroxymorphinan O-Glucuronide [cytosol] + H+ [cytosol] | several | - | - | -
beta-glucuronidase reaction product export 3-Hydroxymorphinan, periplasmatic | 3-Hydroxymorphinan [cytosol] -> 3-Hydroxymorphinan [periplasm] | several | - | - | -
3-Hydroxymorphinan diffusion extracellular to periplasm | 3-Hydroxymorphinan [extracellular space] <-> 3-Hydroxymorphinan [periplasm] | several | - | - | -
4-Aminobutanoate diffusion extracellular to periplasm | 4-Aminobutanoate [extracellular space] <-> 4-Aminobutanoate [periplasm] | several | - | - | -
4-aminobutyrate reversible transport in via proton symport, irreversible, periplasmatic | 4-Aminobutanoate [periplasm] + H+ [periplasm] -> 4-Aminobutanoate [cytosol] + H+ [cytosol] | several | - | - | -
4-aminobutyrate/glutamate antiport, periplasmatic | 4-Aminobutanoate [cytosol] + L-glutamate [periplasm] <-> 4-Aminobutanoate [periplasm] + L-glutamate [cytosol] | several | - | - | -
4-Aminobenzoate diffusion extracellular to periplasm | 4-Aminobenzoate [extracellular space] <-> 4-Aminobenzoate [periplasm] | several | - | - | -
4-aminobenzoic acid transport via proton symport, periplasmatic | 4-Aminobenzoate [periplasm] + H+ [periplasm] -> 4-Aminobenzoate [cytosol] + H+ [cytosol] | several | - | - | -
4-Dehydroxytempol 1-O-Glucuronide diffusion extracellular to periplasm | 4-Dehydroxytempol 1-O-Glucuronide [extracellular space] <-> 4-Dehydroxytempol 1-O-Glucuronide [periplasm] | several | - | - | -
Glucuronate transport in via proton symport 4-Dehydroxytempol 1-O-Glucuronide, periplasmatic | 4-Dehydroxytempol 1-O-Glucuronide [periplasm] + H+ [periplasm] -> 4-Dehydroxytempol 1-O-Glucuronide [cytosol] + H+ [cytosol] | several | - | - | -
beta-glucuronidase reaction product export 4-Dehydroxytempol, periplasmatic | 4-Dehydroxytempol [cytosol] -> 4-Dehydroxytempol [periplasm] | several | - | - | -
4-Dehydroxytempol diffusion extracellular to periplasm | 4-Dehydroxytempol [extracellular space] <-> 4-Dehydroxytempol [periplasm] | several | - | - | -
4-OH-midazolam-glucuronide diffusion extracellular to periplasm | 4-OH-midazolam-glucuronide [extracellular space] <-> 4-OH-midazolam-glucuronide [periplasm] | several | - | - | -
Glucuronate transport in via proton symport 4-OH-midazolam-glucuronide, periplasmatic | 4-OH-midazolam-glucuronide [periplasm] + H+ [periplasm] -> 4-OH-midazolam-glucuronide [cytosol] + H+ [cytosol] | several | - | - | -
beta-glucuronidase reaction product export 4-OH-midazolam, periplasmatic | 4-OH-midazolam [cytosol] -> 4-OH-midazolam [periplasm] | several | - | - | -
4-OH-midazolam diffusion extracellular to periplasm | 4-OH-midazolam [extracellular space] <-> 4-OH-midazolam [periplasm] | several | - | - | -
4-Hydroxydiclofenac Glucuronide diffusion extracellular to periplasm | 4-Hydroxydiclofenac Glucuronide [extracellular space] <-> 4-Hydroxydiclofenac Glucuronide [periplasm] | several | - | - | -
Glucuronate transport in via proton symport 4-Hydroxydiclofenac Glucuronide, periplasmatic | 4-Hydroxydiclofenac Glucuronide [periplasm] + H+ [periplasm] -> 4-Hydroxydiclofenac Glucuronide [cytosol] + H+ [cytosol] | several | - | - | -
beta-glucuronidase reaction product export 4-Hydroxydiclofenac, periplasmatic | 4-Hydroxydiclofenac [cytosol] -> 4-Hydroxydiclofenac [periplasm] | several | - | - | -
4-Hydroxydiclofenac diffusion extracellular to periplasm | 4-Hydroxydiclofenac [extracellular space] <-> 4-Hydroxydiclofenac [periplasm] | several | - | - | -
4-Hydroxybenzyl Ketoprofen Glucuronide diffusion extracellular to periplasm | 4-Hydroxybenzyl Ketoprofen Glucuronide [extracellular space] <-> 4-Hydroxybenzyl Ketoprofen Glucuronide [periplasm] | several | - | - | -
Glucuronate transport in via proton symport 4-Hydroxybenzyl Ketoprofen Glucuronide, periplasmatic | 4-Hydroxybenzyl Ketoprofen Glucuronide [periplasm] + H+ [periplasm] -> 4-Hydroxybenzyl Ketoprofen Glucuronide [cytosol] + H+ [cytosol] | several | - | - | -
beta-glucuronidase reaction product export 4-Hydroxybenzyl Ketoprofen, periplasmatic | 4-Hydroxybenzyl Ketoprofen [cytosol] -> 4-Hydroxybenzyl Ketoprofen [periplasm] | several | - | - | -
4-Hydroxybenzyl Ketoprofen diffusion extracellular to periplasm | 4-Hydroxybenzyl Ketoprofen [extracellular space] <-> 4-Hydroxybenzyl Ketoprofen [periplasm] | several | - | - | -
4-Hydroxy Levamisole Glucuronide diffusion extracellular to periplasm | 4-Hydroxy Levamisole Glucuronide [extracellular space] <-> 4-Hydroxy Levamisole Glucuronide [periplasm] | several | - | - | -
Glucuronate transport in via proton symport 4-Hydroxy Levamisole Glucuronide, periplasmatic | 4-Hydroxy Levamisole Glucuronide [periplasm] + H+ [periplasm] -> 4-Hydroxy Levamisole Glucuronide [cytosol] + H+ [cytosol] | several | - | - | -
beta-glucuronidase reaction product export 4-Hydroxy Levamisole (M1), periplasmatic | 4-Hydroxy Levamisole (M1) [cytosol] -> 4-Hydroxy Levamisole (M1) [periplasm] | several | - | - | -
4-Hydroxy Levamisole (M1) diffusion extracellular to periplasm | 4-Hydroxy Levamisole (M1) [extracellular space] <-> 4-Hydroxy Levamisole (M1) [periplasm] | several | - | - | -
4-Hydroxymethamphetamine Glucuronide diffusion extracellular to periplasm | 4-Hydroxymethamphetamine Glucuronide [extracellular space] <-> 4-Hydroxymethamphetamine Glucuronide [periplasm] | several | - | - | -
Glucuronate transport in via proton symport 4-Hydroxymethamphetamine Glucuronide, periplasmatic | 4-Hydroxymethamphetamine Glucuronide [periplasm] + H+ [periplasm] -> 4-Hydroxymethamphetamine Glucuronide [cytosol] + H+ [cytosol] | several | - | - | -
beta-glucuronidase reaction product export 4-Hydroxymethamphetamine, periplasmatic | 4-Hydroxymethamphetamine [cytosol] -> 4-Hydroxymethamphetamine [periplasm] | several | - | - | -
4-Hydroxymethamphetamine diffusion extracellular to periplasm | 4-Hydroxymethamphetamine [extracellular space] <-> 4-Hydroxymethamphetamine [periplasm] | several | - | - | -
4-Hydroxypropranolol Glucuronide diffusion extracellular to periplasm | 4-Hydroxypropranolol Glucuronide [extracellular space] <-> 4-Hydroxypropranolol Glucuronide [periplasm] | several | - | - | -
Glucuronate transport in via proton symport 4-Hydroxypropranolol Glucuronide, periplasmatic | 4-Hydroxypropranolol Glucuronide [periplasm] + H+ [periplasm] -> 4-Hydroxypropranolol Glucuronide [cytosol] + H+ [cytosol] | several | - | - | -
beta-glucuronidase reaction product export 4-Hydroxypropanolol, periplasmatic | 4-Hydroxypropanolol [cytosol] -> 4-Hydroxypropanolol [periplasm] | several | - | - | -
4-Hydroxypropanolol diffusion extracellular to periplasm | 4-Hydroxypropanolol [extracellular space] <-> 4-Hydroxypropanolol [periplasm] | several | - | - | -
4-Hydroxy Triazolam Glucuronide diffusion extracellular to periplasm | 4-Hydroxy Triazolam Glucuronide [extracellular space] <-> 4-Hydroxy Triazolam Glucuronide [periplasm] | several | - | - | -
Glucuronate transport in via proton symport 4-Hydroxy Triazolam Glucuronide, periplasmatic | 4-Hydroxy Triazolam Glucuronide [periplasm] + H+ [periplasm] -> 4-Hydroxy Triazolam Glucuronide [cytosol] + H+ [cytosol] | several | - | - | -
beta-glucuronidase reaction product export 4-Hydroxytriazolam, periplasmatic | 4-Hydroxytriazolam [cytosol] -> 4-Hydroxytriazolam [periplasm] | several | - | - | -
4-Hydroxytriazolam diffusion extracellular to periplasm | 4-Hydroxytriazolam [extracellular space] <-> 4-Hydroxytriazolam [periplasm] | several | - | - | -
4-Hydroxyvoriconazole Glucuronide diffusion extracellular to periplasm | 4-Hydroxyvoriconazole Glucuronide [extracellular space] <-> 4-Hydroxyvoriconazole Glucuronide [periplasm] | several | - | - | -
Glucuronate transport in via proton symport 4-Hydroxyvoriconazole Glucuronide, periplasmatic | 4-Hydroxyvoriconazole Glucuronide [periplasm] + H+ [periplasm] -> 4-Hydroxyvoriconazole Glucuronide [cytosol] + H+ [cytosol] | several | - | - | -
beta-glucuronidase reaction product export 4-Hydroxyvoriconazole, periplasmatic | 4-Hydroxyvoriconazole [cytosol] -> 4-Hydroxyvoriconazole [periplasm] | several | - | - | -
4-Hydroxyvoriconazole diffusion extracellular to periplasm | 4-Hydroxyvoriconazole [extracellular space] <-> 4-Hydroxyvoriconazole [periplasm] | several | - | - | -
5-aminosalicylic acid (Mesalamine) diffusion extracellular to periplasm | 5-Aminosalicylic Acid (Mesalamine) [extracellular space] <-> 5-Aminosalicylic Acid (Mesalamine) [periplasm] | several | - | - | -
5-aminosalicylic acid permease, periplasmatic | 5-Aminosalicylic Acid (Mesalamine) [periplasm] <-> 5-Aminosalicylic Acid (Mesalamine) [cytosol] | several | - | - | -
5-Fluorouracil diffusion extracellular to periplasm | 5-Fluorouracil [extracellular space] <-> 5-Fluorouracil [periplasm] | several | - | - | -
5-Fluorouracil transport via Faciliated Diffusion, periplasmatic | 5-Fluorouracil [periplasm] <-> 5-Fluorouracil [cytosol] | several | - | - | -
5-Methyltetrahydrofolate diffusion extracellular to periplasm | 5-Methyltetrahydrofolate [extracellular space] <-> 5-Methyltetrahydrofolate [periplasm] | several | - | - | -
5-hydroxy-fluvastatin-glucuronide diffusion extracellular to periplasm | 5-hydroxy-fluvastatin-glucuronide [extracellular space] <-> 5-hydroxy-fluvastatin-glucuronide [periplasm] | several | - | - | -
Glucuronate transport in via proton symport 5-hydroxy-fluvastatin-glucuronide, periplasmatic | 5-hydroxy-fluvastatin-glucuronide [periplasm] + H+ [periplasm] -> 5-hydroxy-fluvastatin-glucuronide [cytosol] + H+ [cytosol] | several | - | - | -
beta-glucuronidase reaction product export 5-hydroxy-fluvastatin, periplasmatic | 5-hydroxy-fluvastatin [cytosol] -> 5-hydroxy-fluvastatin [periplasm] | several | - | - | -
5-hydroxy-fluvastatin diffusion extracellular to periplasm | 5-hydroxy-fluvastatin [extracellular space] <-> 5-hydroxy-fluvastatin [periplasm] | several | - | - | -
5-Hydroxy-Sulfapyridine-O-Glucuronide diffusion extracellular to periplasm | 5-Hydroxy-Sulfapyridine-O-Glucuronide [extracellular space] <-> 5-Hydroxy-Sulfapyridine-O-Glucuronide [periplasm] | several | - | - | -
Glucuronate transport in via proton symport 5-Hydroxy-Sulfapyridine-O-Glucuronide, periplasmatic | 5-Hydroxy-Sulfapyridine-O-Glucuronide [periplasm] + H+ [periplasm] -> 5-Hydroxy-Sulfapyridine-O-Glucuronide [cytosol] + H+ [cytosol] | several | - | - | -
beta-glucuronidase reaction product export 5-Hydroxy-Sulfapyridine, periplasmatic | 5-Hydroxy-Sulfapyridine [cytosol] -> 5-Hydroxy-Sulfapyridine [periplasm] | several | - | - | -
5-Hydroxy-Sulfapyridine diffusion extracellular to periplasm | 5-Hydroxy-Sulfapyridine [extracellular space] <-> 5-Hydroxy-Sulfapyridine [periplasm] | several | - | - | -
6-beta-OH-gliclazide-glucuronide diffusion extracellular to periplasm | 6-beta-OH-gliclazide-glucuronide [extracellular space] <-> 6-beta-OH-gliclazide-glucuronide [periplasm] | several | - | - | -
Glucuronate transport in via proton symport 6-beta-OH-gliclazide-glucuronide, periplasmatic | 6-beta-OH-gliclazide-glucuronide [periplasm] + H+ [periplasm] -> 6-beta-OH-gliclazide-glucuronide [cytosol] + H+ [cytosol] | several | - | - | -
beta-glucuronidase reaction product export 6-beta-OH-gliclazide, periplasmatic | 6-beta-OH-gliclazide [cytosol] -> 6-beta-OH-gliclazide [periplasm] | several | - | - | -
6-beta-OH-gliclazide diffusion extracellular to periplasm | 6-beta-OH-gliclazide [extracellular space] <-> 6-beta-OH-gliclazide [periplasm] | several | - | - | -
6-hydroxy-fluvastatin-glucuronide diffusion extracellular to periplasm | 6-hydroxy-fluvastatin-glucuronide [extracellular space] <-> 6-hydroxy-fluvastatin-glucuronide [periplasm] | several | - | - | -
Glucuronate transport in via proton symport 6-hydroxy-fluvastatin-glucuronide, periplasmatic | 6-hydroxy-fluvastatin-glucuronide [periplasm] + H+ [periplasm] -> 6-hydroxy-fluvastatin-glucuronide [cytosol] + H+ [cytosol] | several | - | - | -
beta-glucuronidase reaction product export 6-hydroxy-fluvastatin, periplasmatic | 6-hydroxy-fluvastatin [cytosol] -> 6-hydroxy-fluvastatin [periplasm] | several | - | - | -
6-hydroxy-fluvastatin diffusion extracellular to periplasm | 6-hydroxy-fluvastatin [extracellular space] <-> 6-hydroxy-fluvastatin [periplasm] | several | - | - | -
7-Aminoclonazepam diffusion extracellular to periplasm | 7-Aminoclonazepam [extracellular space] <-> 7-Aminoclonazepam [periplasm] | several | - | - | -
7-beta-OH-gliclazide-glucuronide diffusion extracellular to periplasm | 7-beta-OH-gliclazide-glucuronide [extracellular space] <-> 7-beta-OH-gliclazide-glucuronide [periplasm] | several | - | - | -
Glucuronate transport in via proton symport (in),7-beta-OH-gliclazide-glucuronide, periplasmatic | 7-beta-OH-gliclazide-glucuronide [periplasm] + H+ [periplasm] -> 7-beta-OH-gliclazide-glucuronide [cytosol] + H+ [cytosol] | several | - | - | -
beta-glucuronidase reaction product export,7-beta-OH-gliclazide, periplasmatic | 7-beta-OH-gliclazide [cytosol] -> 7-beta-OH-gliclazide [periplasm] | several | - | - | -
7-beta-OH-gliclazide diffusion extracellular to periplasm | 7-beta-OH-gliclazide [extracellular space] <-> 7-beta-OH-gliclazide [periplasm] | several | - | - | -
7-Dehydrochenodeoxycholate diffusion extracellular to periplasm | 7-Dehydrochenodeoxycholate [extracellular space] <-> 7-Dehydrochenodeoxycholate [periplasm] | several | - | - | -
3alpha,12alpha-Dihydroxy-7-oxo-5beta-cholanate diffusion extracellular to periplasm | 3alpha,12alpha-Dihydroxy-7-oxo-5beta-cholanate [extracellular space] <-> 3alpha,12alpha-Dihydroxy-7-oxo-5beta-cholanate [periplasm] | several | - | - | -
Bile acid transport, 7-Dehydrocholate, periplasmatic | 3alpha,12alpha-Dihydroxy-7-oxo-5beta-cholanate [periplasm] + H+ [periplasm] <-> 3alpha,12alpha-Dihydroxy-7-oxo-5beta-cholanate [cytosol] + H+ [cytosol] | several | - | - | -
7-hydroxy-Efavirenz Glucuronide diffusion extracellular to periplasm | 7-hydroxy-Efavirenz Glucuronide [extracellular space] <-> 7-hydroxy-Efavirenz Glucuronide [periplasm] | several | - | - | -
Glucuronate transport in via proton symport 7-hydroxy-Efavirenz Glucuronide, periplasmatic | 7-hydroxy-Efavirenz Glucuronide [periplasm] + H+ [periplasm] -> 7-hydroxy-Efavirenz Glucuronide [cytosol] + H+ [cytosol] | several | - | - | -
beta-glucuronidase reaction product export 7-hydroxy-Efavirenz, periplasmatic | 7-hydroxy-Efavirenz [cytosol] -> 7-hydroxy-Efavirenz [periplasm] | several | - | - | -
7-hydroxy-Efavirenz diffusion extracellular to periplasm | 7-hydroxy-Efavirenz [extracellular space] <-> 7-hydroxy-Efavirenz [periplasm] | several | - | - | -
8,14-Dihydroxyefavirenz Glucuronide diffusion extracellular to periplasm | 8,14-Dihydroxyefavirenz Glucuronide [extracellular space] <-> 8,14-Dihydroxyefavirenz Glucuronide [periplasm] | several | - | - | -
Glucuronate transport in via proton symport 8 14-Dihydroxyefavirenz Glucuronide, periplasmatic | 8,14-Dihydroxyefavirenz Glucuronide [periplasm] + H+ [periplasm] -> 8,14-Dihydroxyefavirenz Glucuronide [cytosol] + H+ [cytosol] | several | - | - | -
beta-glucuronidase reaction product export 8 14-Dihydroxyefavirenz, periplasmatic | 8,14-Dihydroxyefavirenz [cytosol] -> 8,14-Dihydroxyefavirenz [periplasm] | several | - | - | -
8,14-Dihydroxyefavirenz diffusion extracellular to periplasm | 8,14-Dihydroxyefavirenz [extracellular space] <-> 8,14-Dihydroxyefavirenz [periplasm] | several | - | - | -
8-hydroxy-Efavirenz Glucuronide diffusion extracellular to periplasm | 8-hydroxy-Efavirenz Glucuronide [extracellular space] <-> 8-hydroxy-Efavirenz Glucuronide [periplasm] | several | - | - | -
Glucuronate transport in via proton symport 8-hydroxy-Efavirenz Glucuronide, periplasmatic | 8-hydroxy-Efavirenz Glucuronide [periplasm] + H+ [periplasm] -> 8-hydroxy-Efavirenz Glucuronide [cytosol] + H+ [cytosol] | several | - | - | -
beta-glucuronidase reaction product export 8-hydroxy-Efavirenz, periplasmatic | 8-hydroxy-Efavirenz [cytosol] -> 8-hydroxy-Efavirenz [periplasm] | several | - | - | -
8-hydroxy-Efavirenz diffusion extracellular to periplasm | 8-hydroxy-Efavirenz [extracellular space] <-> 8-hydroxy-Efavirenz [periplasm] | several | - | - | -
N-Acetyl-5-Aminosalicylic Acid permease, periplasmatic | N-Acetyl-5-Aminosalicylic Acid [cytosol] <-> N-Acetyl-5-Aminosalicylic Acid [periplasm] | several | - | - | -
N-Acetyl-5-Aminosalicylic Acid diffusion extracellular to periplasm | N-Acetyl-5-Aminosalicylic Acid [extracellular space] <-> N-Acetyl-5-Aminosalicylic Acid [periplasm] | several | - | - | -
acetoacetate diffusion extracellular to periplasm | Acetoacetate [extracellular space] <-> Acetoacetate [periplasm] | several | - | - | -
Acetoacetate Transport via Proton Symport, periplasmatic | Acetoacetate [periplasm] + H+ [periplasm] <-> Acetoacetate [cytosol] + H+ [cytosol] | several | - | - | -
acetaldehyde diffusion extracellular to periplasm | Acetaldehyde [extracellular space] <-> Acetaldehyde [periplasm] | several | - | - | -
Acetaldehyde Reversible Transport, periplasmatic | Acetaldehyde [periplasm] <-> Acetaldehyde [cytosol] | several | - | - | -
N-acetyl-D-glucosamine diffusion extracellular to periplasm | N-acetyl-D-glucosamine [extracellular space] <-> N-acetyl-D-glucosamine [periplasm] | several | - | - | -
N-Acetyl-D-glucosamine transport via PEP:Pyr PTS, periplasmatic | N-acetyl-D-glucosamine [periplasm] + Phosphoenolpyruvate [cytosol] -> N-acetyl-D-glucosamine 6-phosphate(2-) [cytosol] + Pyruvate [cytosol] | several | - | - | -
N-Acetylisoniazid permease, periplasmatic | N-Acetylisoniazid [cytosol] <-> N-Acetylisoniazid [periplasm] | several | - | - | -
N-Acetylisoniazid diffusion extracellular to periplasm | N-Acetylisoniazid [extracellular space] <-> N-Acetylisoniazid [periplasm] | several | - | - | -
Acetaminophen glucuronide diffusion extracellular to periplasm | Acetaminophen glucuronide [extracellular space] <-> Acetaminophen glucuronide [periplasm] | several | - | - | -
Glucuronate transport in via proton symport Acetaminophen glucuronide, periplasmatic | Acetaminophen glucuronide [periplasm] + H+ [periplasm] -> Acetaminophen glucuronide [cytosol] + H+ [cytosol] | several | - | - | -
Acetaminophen Glucuronide diffusion extracellular to periplasm | Acetaminophen Glucuronide [extracellular space] <-> Acetaminophen Glucuronide [periplasm] | several | - | - | -
Glucuronate transport in via proton symport Acetaminophen Glucuronide, periplasmatic | Acetaminophen Glucuronide [periplasm] + H+ [periplasm] -> Acetaminophen Glucuronide [cytosol] + H+ [cytosol] | several | - | - | -
beta-glucuronidase reaction product export Acetaminophen, periplasmatic | acetaminophen/ paracetamol [cytosol] -> acetaminophen/ paracetamol [periplasm] | several | - | - | -
acetaminophen/ paracetamol diffusion extracellular to periplasm | acetaminophen/ paracetamol [extracellular space] <-> acetaminophen/ paracetamol [periplasm] | several | - | - | -
Acetyl 4-Aminobenzoylglycine Glucuronide diffusion extracellular to periplasm | Acetyl 4-Aminobenzoylglycine Glucuronide [extracellular space] <-> Acetyl 4-Aminobenzoylglycine Glucuronide [periplasm] | several | - | - | -
Glucuronate transport in via proton symport Acetyl 4-Aminobenzoylglycine Glucuronide, periplasmatic | Acetyl 4-Aminobenzoylglycine Glucuronide [periplasm] + H+ [periplasm] -> Acetyl 4-Aminobenzoylglycine Glucuronide [cytosol] + H+ [cytosol] | several | - | - | -
beta-glucuronidase reaction product export Acetyl 4-Aminobenzoylglycine, periplasmatic | Acetyl 4-Aminobenzoylglycine [cytosol] -> Acetyl 4-Aminobenzoylglycine [periplasm] | several | - | - | -
Acetyl 4-Aminobenzoylglycine diffusion extracellular to periplasm | Acetyl 4-Aminobenzoylglycine [extracellular space] <-> Acetyl 4-Aminobenzoylglycine [periplasm] | several | - | - | -
acetate diffusion extracellular to periplasm | Acetate [extracellular space] <-> Acetate [periplasm] | several | - | - | -
acetate transporter, periplasmatic | Acetate [periplasm] <-> Acetate [cytosol] | several | - | - | -
Adenosine diffusion extracellular to periplasm | Adenosine [extracellular space] <-> Adenosine [periplasm] | several | - | - | -
Adenosine Transport Cnt3, periplasmatic | Adenosine [periplasm] + H+ [periplasm] <-> Adenosine [cytosol] + H+ [cytosol] | several | - | - | -
Adenosylcobalamin diffusion extracellular to periplasm | Adenosylcobalamin [extracellular space] <-> Adenosylcobalamin [periplasm] | several | - | - | -

Subsystem: Transport, periplasmatic